KBase model GCF_000271665.2: Amino sugar and nucleotide sugar metabolism
Organism: Pelosinus fermentans JBW45
12 reactions and 17 genes.
The model file names no subsystems; reactions are grouped by the subsystem or pathway that their identifiers have in BiGG, VMH, KEGG or MetaCyc, so a group may be only a fragment of its pathway.

1. N-Acetyl-D-glucosamine-6-phosphate amidohydrolase (rxn01484_c0), EC 3.5.1.25
   H2O + N-Acetyl-D-glucosamine 6-phosphate <-> Acetate + D-Glucosamine phosphate  (cytosol)
   Genes: JBW_RS05695

2. D-glucosamine-6-phosphate aminohydrolase (ketol isomerizing) (rxn00552_c0), EC 3.5.99.6
   H2O + D-Glucosamine phosphate -> NH3 + D-fructose-6-phosphate  (cytosol)
   Genes: JBW_RS05700

3. D-Glucosamine 1-phosphate 1,6-phosphomutase (rxn01485_c0), EC 5.4.2.10
   D-Glucosamine1-phosphate <-> D-Glucosamine phosphate  (cytosol)
   Genes: JBW_RS18875

4. UDP-N-acetylmuramate:NADP+ oxidoreductase (rxn02285_c0), EC 1.1.1.158, 1.3.1.98
   NADP + UDP-MurNAc <-> NADPH + H+ + UDP-N-acetylglucosamine enolpyruvate  (cytosol)
   Genes: JBW_RS13895

5. Phosphoenolpyruvate:UDP-N-acetyl-D-glucosamine 1-carboxyvinyl-transferase (rxn00461_c0), EC 2.5.1.7
   UDP-N-acetylglucosamine + Phosphoenolpyruvate <-> Phosphate + UDP-N-acetylglucosamine enolpyruvate  (cytosol)
   Genes: JBW_RS02885 and JBW_RS10110

6. Acetyl-CoA:D-glucosamine-1-phosphate N-acetyltransferase (rxn03638_c0), EC 2.3.1.157
   Acetyl-CoA + D-Glucosamine1-phosphate -> CoA + H+ + N-Acetyl-D-glucosamine1-phosphate  (cytosol)
   Genes: JBW_RS02615

7. UTP:N-acetyl-alpha-D-glucosamine-1-phosphate uridylyltransferase (rxn00293_c0), EC 2.7.7.23
   UTP + N-Acetyl-D-glucosamine1-phosphate <-> PPi + UDP-N-acetylglucosamine  (cytosol)
   Genes: JBW_RS02615

8. UDP-N-acetyl-D-glucosamine 2-epimerase (rxn00292_c0), EC 3.2.1.183, 5.1.3.14
   H2O + UDP-N-acetylglucosamine -> UDP + N-Acetyl-D-mannosamine  (cytosol)
   Genes: JBW_RS02825 and JBW_RS07985

9. phosphoenolpyruvate:N-acetyl-D-mannosamine C-(1-carboxyvinyl)transferase (phosphate-hydrolysing, 2-carboxy-2-oxoethyl-forming) (rxn01316_c0), EC 2.5.1.56, 4.1.3.19
   H2O + Phosphoenolpyruvate + N-Acetyl-D-mannosamine -> Phosphate + Neu5Ac  (cytosol)
   Genes: JBW_RS03725

10. CTP:N-acetylneuraminate cytidylyltransferase (rxn00827_c0), EC 2.7.7.43
   CTP + Neu5Ac -> PPi + H+ + CMP-N-acetylneuraminate  (cytosol)
   Genes: JBW_RS21805 and JBW_RS03720

11. UDP-N-acetyl-D-glucosamine 4-epimerase (rxn00295_c0), EC 5.1.3.2, 5.1.3.7
   UDP-N-acetylglucosamine <-> UDP-N-acetyl-D-galactosamine  (cytosol)
   Genes: JBW_RS03670 and JBW_RS03470 and JBW_RS11685 and JBW_RS18805 and JBW_RS05450

12. UDP-N-acetyl-D-glucosamine 2-epimerase (rxn00297_c0), EC 5.1.3.14
   UDP-N-acetylglucosamine <-> UDP-N-acetyl-D-mannosamine  (cytosol)
   Genes: JBW_RS02825 and JBW_RS07985